# Cardiolipin Biosynthesis CL(13:0/a-17:0/22:0/24:0) (SMP0196814)

Organism: Homo sapiens
Category: Metabolite Pathway / Metabolic

## Description
Cardiolipin (CL) is an important component of the inner mitochondrial membrane where it constitutes about 20% of the total lipid composition. It is essential for the optimal function of numerous enzymes that are involved in mitochondrial energy metabolism (Wikipedia). Cardiolipin biosynthesis occurs mainly in the mitochondria, but there also exists an alternative synthesis route for CDP-diacylglycerol that takes place in the endoplasmic reticulum. This second route may supplement this pathway. All membrane-localized enzymes are coloured dark green in the image. First, dihydroxyacetone phosphate (or glycerone phosphate) from glycolysis is used by the cytosolic enzyme glycerol-3-phosphate dehydrogenase [NAD(+)] to synthesize sn-glycerol 3-phosphate. Second, the mitochondrial outer membrane enzyme glycerol-3-phosphate acyltransferase esterifies an acyl-group to the sn-1 position of sn-glycerol 3-phosphate to form 1-acyl-sn-glycerol 3-phosphate (lysophosphatidic acid or LPA). Third, the enzyme 1-acyl-sn-glycerol-3-phosphate acyltransferase converts LPA into phosphatidic acid (PA or 1,2-diacyl-sn-glycerol 3-phosphate) by esterifying an acyl-group to the sn-2 position of the glycerol backbone. PA is then transferred to the inner mitochondrial membrane to continue cardiolipin synthesis. Fourth, magnesium-dependent phosphatidate cytidylyltransferase catalyzes the conversion of PA into CDP-diacylglycerol. Fifth, CDP-diacylglycerol--glycerol-3-phosphate 3-phosphatidyltransferase synthesizes phosphatidylglycerophosphate (PGP). Sixth, phosphatidylglycerophosphatase and protein-tyrosine phosphatase dephosphorylates PGP to form phosphatidylglycerol (PG). Last, cardiolipin synthase catalyzes the synthesis of cardiolipin by transferring a phosphatidyl group from a second CDP-diacylglycerol to PG. It requires a divalent metal cation cofactor.

## Proteins
Glycerol-3-phosphate dehydrogenase [NAD(+)], cytoplasmic (GPD1, P21695); 1-Acyl-sn-glycerol-3-phosphate acyltransferase epsilon (AGPAT5, Q9NUQ2); Phosphatidate cytidylyltransferase 2 (CDS2, O95674); CDP-diacylglycerol--glycerol-3-phosphate 3-phosphatidyltransferase, mitochondrial (PGS1, Q32NB8); Phosphatidylglycerophosphatase and protein-tyrosine phosphatase 1 (PTPMT1, Q8WUK0); Cardiolipin synthase (CRLS1, Q9UJA2); Glycerol-3-phosphate acyltransferase

## Genes in the diagram
GPAM

## Metabolites
Anteisoheptadecanoyl-CoA; CDP-DG(22:0/24:0); Coenzyme A; Cytidine monophosphate; Cytidine triphosphate; Dihydroxyacetone phosphate; Glycerol 3-phosphate; Hydrogen Ion; NAD; NADH; PG(16:0/16:0); Phosphate; Pyrophosphate; Tridecanoyl-CoA; Water

## Reactions among these elements
1. Dihydroxyacetone phosphate + NADH => Glycerol 3-phosphate + NAD; catalysed by Glycerol-3-phosphate dehydrogenase [NAD(+)], cytoplasmic (GPD1)

## References
PMID 16678169, PMID 21173190, PMID 22409430, PMID 16460752, PMID 24549054, PMID 7772607, PMID 14702039, PMID 17974005